One subsystem of Aquifex aeolicus VF5 (ModelSEED/ProjectNotebooks), a genome-scale metabolic model of Aquifex aeolicus VF5: 11 reactions and 9 genes.
The model file names no subsystems; reactions are grouped by the subsystem or pathway that their identifiers have in BiGG, VMH, KEGG or MetaCyc, so a group may be only a fragment of its pathway.

- CoA + apo-ACP <-> ACP + Adenosine 3-5-bisphosphate in the cytosol. CoA:apo-[acyl-carrier-protein] pantetheinephosphotransferase (EC 2.7.8.-, 2.7.8.7), encoded by peg_571.
- PAN + ATP <-> ADP + 4-phosphopantothenate in the cytosol. ATP:pantothenate 4'-phosphotransferase (EC 2.7.1.33), encoded by peg_1336.
- L-Cysteine + ATP + 4-phosphopantothenate -> PPi + AMP + (R)-4'-Phosphopantothenoyl-L-cysteine in the cytosol. (R)-4'-Phosphopantothenate:L-cysteine ligase (EC 6.3.2.5, 6.3.2.51), encoded by peg_573.
- (R)-4'-Phosphopantothenoyl-L-cysteine + H+ -> Phosphopantetheine + CO2 in the cytosol. N-[(R)-4'-Phosphopantothenoyl]-L-cysteine carboxy-lyase (EC 4.1.1.36), encoded by peg_573.
- ATP + Phosphopantetheine <-> Dephospho-CoA + PPi in the cytosol. ATP:pantetheine-4'-phosphate adenylyltransferase (EC 2.7.7.3), encoded by peg_189.
- Dephospho-CoA + ATP -> ADP + CoA in the cytosol. ATP:dephospho-CoA 3'-phosphotransferase (EC 2.7.1.24), encoded by peg_1376.
- L-Cysteine + 4-phosphopantothenate + CTP -> CMP + PPi + (R)-4'-Phosphopantothenoyl-L-cysteine in the cytosol. phosphopantothenate-cysteine ligase (EC 6.3.2.5), encoded by peg_573.
- NADPH + ALCTT + H+ <-> 2,3-Dihydroxy-isovalerate + NADP in the cytosol. 2,3-Dihydroxy-3-methylbutanoate:NADP+ oxidoreductase (isomerizing) (EC 1.1.1.86), encoded by peg_868.
- 2,3-Dihydroxy-isovalerate -> 3-Methyl-2-oxobutanoate + H2O in the cytosol. 2,3-Dihydroxy-3-methylbutanoate hydro-lyase (EC 4.2.1.9), encoded by peg_585.
- 5-10-Methylenetetrahydrofolate + 3-Methyl-2-oxobutanoate + H2O <-> 2-Dehydropantoate + Tetrahydrofolate in the cytosol. 5,10-Methylenetetrahydrofolate:3-methyl-2-oxobutanoate (EC 2.1.2.11), encoded by peg_1367.
- NADP + Pantoate <-> 2-Dehydropantoate + NADPH + H+ in the cytosol. (R)-Pantoate:NADP+ 2-oxidoreductase (EC 1.1.1.169), encoded by peg_1200 or peg_868.

Subsystem: Pantothenate and CoA biosynthesis